Pathway: Biosynthesis of secondary metabolites - Spirosoma aureum (part 2 of 3)
KEGG pathway spib01110
Organism: Spirosoma aureum (Prokaryotes > Bacteria > Bacteroidota > Spirosoma)
The steps and any description are KEGG's general ones. This genome's genes are matched to them by orthology.

[Siroheme biosynthesis, glutamyl-tRNA => siroheme (module M00846, partly present)]
7. Precorrin 2 <=> Sirohydrochlorin. Precorrin 2 + NAD+ <=> Sirohydrochlorin + NADH + H+ (R03947, EC 1.3.1.76). Catalysed by precorrin-2 dehydrogenase: G8759_09190.
8. Sirohydrochlorin <=> Siroheme. Reaction R02864. No gene is listed for this step.

[Shikimate pathway, phosphoenolpyruvate + erythrose-4P => chorismate (module M00022, partly present)]
1. Phosphoenolpyruvate + D-Erythrose 4-phosphate <=> 2-Dehydro-3-deoxy-D-arabino-heptonate 7-phosphate. Reaction R01826. No gene is listed for this step.
2. 2-Dehydro-3-deoxy-D-arabino-heptonate 7-phosphate <=> 3-Dehydroquinate. 2-Dehydro-3-deoxy-D-arabino-heptonate 7-phosphate <=> 3-Dehydroquinate + Orthophosphate (R03083, EC 4.2.3.4). Catalysed by 3-dehydroquinate synthase: aroB (G8759_06640), G8759_33135.
3. 3-Dehydroquinate <=> 3-Dehydroshikimate. 3-Dehydroquinate <=> 3-Dehydroshikimate + H2O (R03084, EC 4.2.1.10). Catalysed by 3-dehydroquinate dehydratase II: aroQ (G8759_25530).
4. 3-Dehydroshikimate <=> Shikimate. Reaction R02413. No gene is listed for this step.
5. Shikimate <=> Shikimate 3-phosphate. ATP + Shikimate <=> ADP + Shikimate 3-phosphate (R02412, EC 2.7.1.71). Catalysed by shikimate kinase: G8759_25655.
6. Shikimate 3-phosphate <=> 5-O-(1-Carboxyvinyl)-3-phosphoshikimate. Phosphoenolpyruvate + Shikimate 3-phosphate <=> Orthophosphate + 5-O-(1-Carboxyvinyl)-3-phosphoshikimate (R03460, EC 2.5.1.19). Catalysed by 3-phosphoshikimate 1-carboxyvinyltransferase: G8759_30970.
7. 5-O-(1-Carboxyvinyl)-3-phosphoshikimate <=> Chorismate. 5-O-(1-Carboxyvinyl)-3-phosphoshikimate <=> Chorismate + Orthophosphate (R01714, EC 4.2.3.5). Catalysed by chorismate synthase: aroC (G8759_35310).

[Glyoxylate cycle (module M00012, partly present)]
1. Acetyl-CoA + Oxaloacetate <=> Citrate. Citrate + CoA <=> Acetyl-CoA + H2O + Oxaloacetate (R00351, EC 2.3.3.1). Catalysed by citrate synthase: G8759_06030.
2. Citrate <=> cis-Aconitate. Citrate <=> cis-Aconitate + H2O (R01325, EC 4.2.1.3). Catalysed by aconitate hydratase: G8759_08975.
3. cis-Aconitate <=> Isocitrate. Isocitrate <=> cis-Aconitate + H2O (R01900, EC 4.2.1.3). Catalysed by aconitate hydratase: G8759_08975.
4. Isocitrate <=> Glyoxylate. Reaction R00479. No gene is listed for this step.
5. Acetyl-CoA + Glyoxylate <=> (S)-Malate. (S)-Malate + CoA <=> Acetyl-CoA + H2O + Glyoxylate (R00472, EC 2.3.3.9). Catalysed by malate synthase: G8759_20950.
6. (S)-Malate <=> Oxaloacetate. (S)-Malate + NAD+ <=> Oxaloacetate + NADH + H+ (R00342, EC 1.1.1.37). Catalysed by malate dehydrogenase: mdh (G8759_33235).

[Trehalose biosynthesis, D-glucose-1P => trehalose (module M00565, partly present)]
1. D-Glucose 1-phosphate <=> ADP-glucose. Reaction R00948. No gene is listed for this step.
2. ADP-glucose <=> Amylose. ADP-glucose + Amylose <=> ADP + Amylose (R02421, EC 2.4.1.21). Catalysed by starch synthase: G8759_27855.
3. Amylose <=> Starch (R02110, EC 2.4.1.18). Catalysed by 1,4-alpha-glucan branching enzyme: glgB (G8759_07980).
4. Starch <=> Maltodextrin. Starch + n H2O <=> (n+1) Maltodextrin (R11261, EC 3.2.1.68). Catalysed by isoamylase: glgX (G8759_11440), glgX (G8759_30525).
5. Maltodextrin <=> 1-alpha-D-[(1->4)-alpha-D-Glucosyl](n-1)-alpha-D-glucopyranoside (R01824, EC 5.4.99.15). Catalysed by (1->4)-alpha-D-glucan 1-alpha-D-glucosylmutase: treY (G8759_33610).
6. 1-alpha-D-[(1->4)-alpha-D-Glucosyl](n-1)-alpha-D-glucopyranoside <=> alpha,alpha-Trehalose. 1-alpha-D-[(1->4)-alpha-D-Glucosyl](n-1)-alpha-D-glucopyranoside + H2O <=> alpha,alpha-Trehalose + Maltodextrin (R11256, EC 3.2.1.141). Catalysed by maltooligosyltrehalose trehalohydrolase: treZ (G8759_33605).

[Ornithine-ammonia cycle (module M00978, partly present)]
1. Ammonia <=> L-Glutamine. ATP + L-Glutamate + Ammonia <=> ADP + Orthophosphate + L-Glutamine (R00253, EC 6.3.1.2). Catalysed by glutamine synthetase: G8759_06895, G8759_24655, G8759_24690.
2. L-Glutamine <=> Carbamoyl phosphate. 2 ATP + L-Glutamine + HCO3- + H2O <=> 2 ADP + Orthophosphate + L-Glutamate + Carbamoyl phosphate (R00575, EC 6.3.5.5). Catalysed by carbamoyl-phosphate synthase large subunit: carB (G8759_34765); carbamoyl-phosphate synthase small subunit: carA (G8759_00590).
3. Carbamoyl phosphate <=> L-Citrulline. Reaction R01398. No gene is listed for this step.
4. L-Citrulline <=> N-(L-Arginino)succinate. ATP + L-Citrulline + L-Aspartate <=> AMP + Diphosphate + N-(L-Arginino)succinate (R01954, EC 6.3.4.5). Catalysed by argininosuccinate synthase: G8759_11245.
5. N-(L-Arginino)succinate <=> L-Arginine. N-(L-Arginino)succinate <=> Fumarate + L-Arginine (R01086, EC 4.3.2.1). Catalysed by argininosuccinate lyase: argH (G8759_27900).
6. L-Arginine <=> CO2 + Ammonia. Reaction R13308. No gene is listed for this step.

[Phenylalanine biosynthesis, chorismate => phenylpyruvate => phenylalanine (module M00024, partly present)]
1. Chorismate <=> Prephenate (R01715, EC 5.4.99.5). Catalysed by chorismate mutase: G8759_04465; chorismate mutase / prephenate dehydratase: pheA (G8759_10345).
2. Prephenate <=> Phenylpyruvate. Prephenate <=> Phenylpyruvate + H2O + CO2 (R01373, EC 4.2.1.51). Catalysed by chorismate mutase / prephenate dehydratase: pheA.
3. Phenylpyruvate <=> L-Phenylalanine. L-Phenylalanine + 2-Oxoglutarate <=> Phenylpyruvate + L-Glutamate (R00694, EC 2.6.1.1, 2.6.1.9). Catalysed by aspartate aminotransferase: G8759_04740; histidinol-phosphate aminotransferase: G8759_06600, hisC, G8759_34360.

[Lutein biosynthesis, plants, lycopene => lutein (module M01040, partly present)]
1. Lycopene <=> delta-Carotene. Reaction R06963. No gene is listed for this step.
2. delta-Carotene <=> alpha-Carotene (R06962, EC 5.5.1.19). Catalysed by lycopene beta-cyclase: G8759_29350.
3. alpha-Carotene <=> Zeinoxanthin. alpha-Carotene + 2 Reduced ferredoxin + H+ + Oxygen <=> Zeinoxanthin + 2 Oxidized ferredoxin + H2O (R07530, EC 1.14.15.24). Catalysed by beta-carotene 3-hydroxylase: G8759_03835.
4. Zeinoxanthin <=> Lutein. Reaction R07531. No gene is listed for this step.

[Further reactions]
  Delta7-Avenasterol <=> 5-Dehydroavenasterol. Delta7-Avenasterol + 2 Ferrocytochrome b5 + Oxygen + 2 H+ <=> 5-Dehydroavenasterol + 2 Ferricytochrome b5 + 2 H2O (R07486, EC 1.14.19.20). Catalysed by Delta7-sterol 5-desaturase: G8759_31065.
  Episterol <=> 5-Dehydroepisterol. Episterol + 2 Ferrocytochrome b5 + Oxygen + 2 H+ <=> 5-Dehydroepisterol + 2 Ferricytochrome b5 + 2 H2O (R07491, EC 1.14.19.20). Catalysed by Delta7-sterol 5-desaturase: G8759_31065.
  7,9,12-Octaketide intermediate 3 <=> Octaketide bicyclic intermediate. 7,9,12-Octaketide intermediate 3 <=> Octaketide bicyclic intermediate + H2O (R09305, EC 4.-.-.-). Catalysed by cyclase: G8759_04320.
  3-Oxo-OPC8-CoA <=> OPC6-CoA. OPC6-CoA + Acetyl-CoA <=> CoA + 3-Oxo-OPC8-CoA (R07891, EC 2.3.1.16). Catalysed by acetyl-CoA acyltransferase: G8759_35490.
  3-Oxo-OPC6-CoA <=> OPC4-CoA. OPC4-CoA + Acetyl-CoA <=> CoA + 3-Oxo-OPC6-CoA (R07895, EC 2.3.1.16). Catalysed by acetyl-CoA acyltransferase: G8759_35490.
  3-Oxo-OPC4-CoA <=> (+)-7-Isojasmonic acid CoA. (+)-7-Isojasmonic acid CoA + Acetyl-CoA <=> CoA + 3-Oxo-OPC4-CoA (R07899, EC 2.3.1.16). Catalysed by acetyl-CoA acyltransferase: G8759_35490.
  Acetyl-CoA <=> Acetoacetyl-CoA. 2 Acetyl-CoA <=> CoA + Acetoacetyl-CoA (R00238, EC 2.3.1.16, 2.3.1.9). Catalysed by acetyl-CoA C-acetyltransferase: G8759_31540, G8759_34375; acetyl-CoA acyltransferase: G8759_35490.
  (S)-3-Hydroxy-3-methylglutaryl-CoA <=> (R)-Mevalonate. (R)-Mevalonate + CoA + 2 NADP+ <=> (S)-3-Hydroxy-3-methylglutaryl-CoA + 2 NADPH + 2 H+ (R02082, EC 1.1.1.34). Catalysed by hydroxymethylglutaryl-CoA reductase (NADPH): G8759_25390.
  (5S,6S)-6-Amino-5-hydroxycyclohexa-1,3-diene-1-carboxylate <=> (1R,6S)-6-Amino-5-oxocyclohex-2-ene-1-carboxylate (R09707, EC 5.3.3.17). Catalysed by trans-2,3-dihydro-3-hydroxyanthranilate isomerase: G8759_18370.
  Hydrogen peroxide <=> Oxygen. 2 Hydrogen peroxide <=> Oxygen + 2 H2O (R00009, EC 1.11.1.6). Catalysed by catalase: G8759_12260, G8759_12345.
  Glycine <=> L-Serine. 5,10-Methylenetetrahydrofolate + Glycine + H2O <=> Tetrahydrofolate + L-Serine (R00945, EC 2.1.2.1). Catalysed by glycine hydroxymethyltransferase: G8759_04775.
  Hydroxypyruvate <=> D-Glycerate. D-Glycerate + NAD+ <=> Hydroxypyruvate + NADH + H+ (R01388, EC 1.1.1.29). Catalysed by glycerate dehydrogenase: G8759_32340.
  Glycine <=> Ammonia. Glycine + Tetrahydrofolate + NAD+ <=> 5,10-Methylenetetrahydrofolate + Ammonia + CO2 + NADH + H+ (R01221, EC 1.4.1.27). Catalysed by glycine cleavage system P protein (glycine dehydrogenase): gcvP (G8759_03670); dihydrolipoyl dehydrogenase: lpdA (G8759_03240), lpdA (G8759_26865); glycine cleavage system T protein (aminomethyltransferase): gcvT (G8759_33535); glycine cleavage system H protein: gcvH (G8759_33180).
  2-Methoxy-6-all-trans-polyprenyl-1,4-benzoquinol <=> 5-Methoxy-2-methyl-3-(all-trans-polyprenyl)benzene-1,4-diol. S-Adenosyl-L-methionine + 2-Methoxy-6-all-trans-polyprenyl-1,4-benzoquinol <=> S-Adenosyl-L-homocysteine + 5-Methoxy-2-methyl-3-(all-trans-polyprenyl)benzene-1,4-diol (R09737, EC 2.1.1.201). Catalysed by demethylmenaquinone methyltransferase / 2-methoxy-6-polyprenyl-1,4-benzoquinol methylase: ubiE.
  D-Fructose 6-phosphate <=> D-Mannose 6-phosphate. D-Mannose 6-phosphate <=> D-Fructose 6-phosphate (R00772, EC 5.3.1.8). Catalysed by mannose-6-phosphate isomerase: G8759_11810.
  D-Mannose 6-phosphate <=> D-Mannose 1-phosphate (R01818, EC 5.4.2.8). Catalysed by phosphomannomutase: glmM (G8759_31650).
  D-Mannose 1-phosphate <=> GDP-mannose. GTP + D-Mannose 1-phosphate <=> Diphosphate + GDP-mannose (R00885, EC 2.7.7.13). Catalysed by mannose-1-phosphate guanylyltransferase: G8759_02920.
  Anthraniloyl-CoA <=> 2-Methylquinolin-4-ol. Anthraniloyl-CoA + 2 Malonyl-CoA <=> 2-Methylquinolin-4-ol + 3 CO2 + 3 CoA (R12049, EC 2.3.1.-). Catalysed by acyl carrier protein: G8759_01090, G8759_14215, G8759_17455, G8759_28745, acpP (G8759_33545).
  Indoleglycerol phosphate <=> Indole. Indoleglycerol phosphate <=> Indole + D-Glyceraldehyde 3-phosphate (R02340, EC 4.2.1.20). Catalysed by tryptophan synthase alpha chain: G8759_01610; tryptophan synthase beta chain: trpB; tryptophan synthase beta chain: G8759_24465.
  L-Methionine <=> S-Adenosyl-L-methionine. Orthophosphate + Diphosphate + S-Adenosyl-L-methionine <=> ATP + L-Methionine + H2O (R00177, EC 2.5.1.6). Catalysed by S-adenosylmethionine synthetase: G8759_29345.
  L-Tryptophan <=> Tryptamine. L-Tryptophan <=> Tryptamine + CO2 (R00685, EC 4.1.1.105, 4.1.1.28). Catalysed by aromatic-L-amino-acid/L-tryptophan decarboxylase: G8759_13600.
  Canthaxanthin <=> Phoenicoxanthin. Canthaxanthin + 2 Reduced ferredoxin + H+ + Oxygen <=> Phoenicoxanthin + 2 Oxidized ferredoxin + H2O (R07568, EC 1.14.15.24). Catalysed by beta-carotene 3-hydroxylase: G8759_03835.
  Phoenicoxanthin <=> Astaxanthin. Phoenicoxanthin + 2 Reduced ferredoxin + H+ + Oxygen <=> Astaxanthin + 2 Oxidized ferredoxin + H2O (R07572, EC 1.14.15.24). Catalysed by beta-carotene 3-hydroxylase: G8759_03835.
  L-Arogenate <=> L-Phenylalanine. L-Arogenate <=> L-Phenylalanine + H2O + CO2 (R00691, EC 4.2.1.51). Catalysed by chorismate mutase / prephenate dehydratase: pheA.
  L-Histidine => Hercynine. L-Histidine + 3 S-Adenosyl-L-methionine + H+ <=> Hercynine + 3 S-Adenosyl-L-homocysteine (R01169, EC 2.1.1.44). Catalysed by L-histidine Nalpha-methyltransferase: egtD (G8759_33700).
  trans,trans-Farnesyl diphosphate <=> di-trans,poly-cis-Undecaprenyl diphosphate. trans,trans-Farnesyl diphosphate + 8 Isopentenyl diphosphate <=> di-trans,poly-cis-Undecaprenyl diphosphate + 8 Diphosphate (R06447, EC 2.5.1.31). Catalysed by undecaprenyl diphosphate synthase: G8759_04500.
  trans,trans-Farnesyl diphosphate <=> all-trans-Octaprenyl diphosphate. trans,trans-Farnesyl diphosphate + 5 Isopentenyl diphosphate <=> all-trans-Octaprenyl diphosphate + 5 Diphosphate (R09248, EC 2.5.1.90). Catalysed by octaprenyl-diphosphate synthase: G8759_31070.
  Acyl-carrier protein + Malonyl-CoA <=> Malonyl-[acyl-carrier protein]. Malonyl-CoA + Acyl-carrier protein <=> CoA + Malonyl-[acyl-carrier protein] (R01626, EC 2.3.1.39). Catalysed by [acyl-carrier-protein] S-malonyltransferase: fabD (G8759_35220).
  Acetyl-CoA <=> Malonyl-CoA. ATP + Acetyl-CoA + HCO3- <=> ADP + Orthophosphate + Malonyl-CoA (R00742, EC 6.4.1.2). Catalysed by acetyl-CoA carboxylase, biotin carboxylase subunit: accC (G8759_03960); acetyl-CoA carboxylase carboxyl transferase subunit alpha: G8759_29230; acetyl-CoA carboxylase carboxyl transferase subunit beta: G8759_34845; acetyl-CoA carboxylase biotin carboxyl carrier protein: accB (G8759_03965).
  Acetaldehyde <=> Acetate. Acetaldehyde + NAD+ + H2O <=> Acetate + NADH + H+ (R00710, EC 1.2.1.3). Catalysed by aldehyde dehydrogenase (NAD+): G8759_16070.
  Acetate <=> Acetyl-CoA. ATP + Acetate + CoA <=> AMP + Diphosphate + Acetyl-CoA (R00235, EC 6.2.1.1). Catalysed by acetyl-CoA synthetase: acs (G8759_12945).
  Propanoyl-CoA + Acetyl-CoA <=> 2-Methylacetoacetyl-CoA. Propanoyl-CoA + Acetyl-CoA <=> CoA + 2-Methylacetoacetyl-CoA (R00927, EC 2.3.1.16). Catalysed by acetyl-CoA acyltransferase: G8759_35490.
  cis-beta-D-Glucosyl-2-hydroxycinnamate <=> cis-2-Hydroxycinnamate. cis-beta-D-Glucosyl-2-hydroxycinnamate + H2O <=> cis-2-Hydroxycinnamate + D-Glucose (R04998, EC 3.2.1.21). Catalysed by beta-glucosidase: G8759_00495, G8759_14075; beta-glucosidase: G8759_08865.
  Acetaldehyde <=> Acetate. Acetaldehyde + NADP+ + H2O <=> Acetate + NADPH + H+ (R00711, EC 1.2.1.-). Catalysed by aldehyde dehydrogenase: G8759_24820.
  Malonyl-CoA <=> Dodecanoyl-[acyl-carrier protein]. Malonyl-CoA + Acetyl-CoA <=> Dodecanoyl-[acyl-carrier protein] (R11671). Catalysed by 3-oxoacyl-[acyl-carrier protein] reductase: G8759_05145, G8759_10605, G8759_11230, G8759_21245, G8759_23455, fabG (G8759_24485); enoyl-[acyl-carrier protein] reductase I: G8759_02570; [acyl-carrier-protein] S-malonyltransferase: fabD.
  L-Aspartate <=> Oxaloacetate. L-Aspartate + 2-Oxoglutarate <=> Oxaloacetate + L-Glutamate (R00355, EC 2.6.1.1). Catalysed by aspartate aminotransferase: G8759_04740.
  Oxaloacetate <=> Phosphoenolpyruvate. ATP + Oxaloacetate <=> ADP + Phosphoenolpyruvate + CO2 (R00341, EC 4.1.1.49). Catalysed by phosphoenolpyruvate carboxykinase (ATP): pckA (G8759_04345).
  Pyruvate <=> Phosphoenolpyruvate. ATP + Pyruvate <=> ADP + Phosphoenolpyruvate (R00200, EC 2.7.1.40). Catalysed by pyruvate kinase: pyk (G8759_28075).
  Pyruvate <=> Acetyl-CoA. Pyruvate + CoA + NAD+ <=> Acetyl-CoA + CO2 + NADH + H+ (R00209, EC 1.2.1.104). Catalysed by pyruvate dehydrogenase E1 component subunit alpha: pdhA (G8759_01765); pyruvate dehydrogenase E1 component subunit beta: G8759_01195; dihydrolipoyl dehydrogenase: lpdA; pyruvate dehydrogenase E2 component (dihydrolipoyllysine-residue acetyltransferase): G8759_27410.
  3,4-Dihydroxy-L-phenylalanine <=> Dopamine. 3,4-Dihydroxy-L-phenylalanine <=> Dopamine + CO2 (R02080, EC 4.1.1.28). Catalysed by aromatic-L-amino-acid/L-tryptophan decarboxylase: G8759_13600.
  Dopamine <=> 3,4-Dihydroxyphenylacetaldehyde. Dopamine + H2O + Oxygen <=> 3,4-Dihydroxyphenylacetaldehyde + Ammonia + Hydrogen peroxide (R04300, EC 1.4.3.4). Catalysed by monoamine oxidase: G8759_34365.
  (S)-4-Hydroxymandelate <=> 4-Hydroxyphenylglyoxylate. (S)-4-Hydroxymandelate + Oxygen <=> 4-Hydroxyphenylglyoxylate + Hydrogen peroxide (R06633, EC 1.1.3.46). Catalysed by 4-hydroxymandelate oxidase: G8759_31000.
  L-Tyrosine <=> 3-(4-Hydroxyphenyl)pyruvate. L-Tyrosine + 2-Oxoglutarate <=> 3-(4-Hydroxyphenyl)pyruvate + L-Glutamate (R00734, EC 2.6.1.1, 2.6.1.9). Catalysed by aspartate aminotransferase: G8759_04740; histidinol-phosphate aminotransferase: G8759_06600, hisC, G8759_34360.
  L-Tyrosine <=> Tyramine. L-Tyrosine <=> Tyramine + CO2 (R00736, EC 4.1.1.28). Catalysed by aromatic-L-amino-acid/L-tryptophan decarboxylase: G8759_13600.
  all-trans-Neurosporene <=> beta-Zeacarotene (R04801, EC 5.5.1.19). Catalysed by lycopene beta-cyclase: G8759_29350.
  Dimethylallyl diphosphate <=> tRNA containing 6-isopentenyladenosine. Dimethylallyl diphosphate + tRNA adenine <=> Diphosphate + tRNA containing 6-isopentenyladenosine (R01122, EC 2.5.1.75). Catalysed by tRNA dimethylallyltransferase: miaA (G8759_11705).
  Dimethylallyl diphosphate <=> 1-Hydroxy-2-methyl-2-butenyl 4-diphosphate. Dimethylallyl diphosphate + 2 Oxidized ferredoxin + H2O <=> 1-Hydroxy-2-methyl-2-butenyl 4-diphosphate + 2 Reduced ferredoxin + 2 H+ (R08210, EC 1.17.7.4). Catalysed by 4-hydroxy-3-methylbut-2-en-1-yl diphosphate reductase: G8759_00095.
  Menaquinone <=> Menaquinol. Menaquinone + H+ + NADH <=> Menaquinol + NAD+ (R02964, EC 1.6.5.2). Catalysed by NAD(P)H dehydrogenase (quinone): G8759_15190, G8759_22180; NAD(P)H dehydrogenase (quinone): G8759_27780.
  Phylloquinol <=> Phylloquinone. Phylloquinone + NADH + H+ <=> Phylloquinol + NAD+ (R03816, EC 1.6.5.2). Catalysed by NAD(P)H dehydrogenase (quinone): G8759_15190, G8759_22180; NAD(P)H dehydrogenase (quinone): G8759_27780.
  L-Valine <=> 3-Methyl-2-oxobutanoic acid. L-Valine + Pyruvate <=> 3-Methyl-2-oxobutanoic acid + L-Alanine (R01215, EC 2.6.1.66). Catalysed by alanine-synthesizing transaminase: G8759_15880.
  2-Oxoglutarate <=> Succinyl-CoA. 2-Oxoglutarate + CoA + NAD+ <=> Succinyl-CoA + CO2 + NADH + H+ (R08549, EC 1.2.1.105). Catalysed by 2-oxoglutarate dehydrogenase E1 component: G8759_26925; dihydrolipoyl dehydrogenase: lpdA; 2-oxoglutarate dehydrogenase E2 component (dihydrolipoamide succinyltransferase): G8759_24575, odhB (G8759_26920).
  L-Glutamate <=> 2-Oxoglutarate. 2 L-Glutamate + NADP+ <=> L-Glutamine + 2-Oxoglutarate + NADPH + H+ (R00114, EC 1.4.1.13). Catalysed by glutamate synthase (NADPH) large chain: gltB (G8759_25700); glutamate synthase (NADPH) small chain: G8759_25705.
  L-Glutamate <=> L-Glutamyl 5-phosphate. ATP + L-Glutamate <=> ADP + L-Glutamyl 5-phosphate (R00239, EC 2.7.2.11). Catalysed by glutamate 5-kinase: proB (G8759_11850).
  L-Glutamate <=> N-Acetyl-L-glutamate. Acetyl-CoA + L-Glutamate <=> CoA + N-Acetyl-L-glutamate (R00259, EC 2.3.1.1). Catalysed by amino-acid N-acetyltransferase: G8759_17145.
  N-Acetyl-L-glutamate <=> N-Acetyl-L-glutamate 5-phosphate. ATP + N-Acetyl-L-glutamate <=> ADP + N-Acetyl-L-glutamate 5-phosphate (R02649, EC 2.7.2.8). Catalysed by acetylglutamate kinase: argB (G8759_32195).
  Links L-2,4-Diaminobutanoate and 1,3-Diaminopropane. L-2,4-Diaminobutanoate <=> 1,3-Diaminopropane + CO2 (R07650, EC 4.1.1.86). Catalysed by L-2,4-diaminobutyrate decarboxylase: G8759_11995.
  Uroporphyrinogen I <=> Coproporphyrinogen I. Uroporphyrinogen I <=> Coproporphyrinogen I + 4 CO2 (R04972, EC 4.1.1.37). Catalysed by uroporphyrinogen decarboxylase: hemE.
  Coproporphyrinogen III <=> Coproporphyrin III. Coproporphyrinogen III + 3 Oxygen <=> Coproporphyrin III + 3 Hydrogen peroxide (R04178, EC 1.3.3.15). Catalysed by protoporphyrinogen/coproporphyrinogen III oxidase: hemG.
  Protoporphyrin <=> Magnesium protoporphyrin. ATP + Protoporphyrin + Magnesium cation + H2O <=> ADP + Orthophosphate + Magnesium protoporphyrin + 2 H+ (R03877, EC 6.6.1.1). Catalysed by magnesium chelatase subunit I: G8759_28705.
  Heme <=> Heme O. Heme + H2O + trans,trans-Farnesyl diphosphate <=> Heme O + Diphosphate (R07411, EC 2.5.1.141). Catalysed by heme o synthase: cyoE (G8759_35605).
  Heme O <=> Heme A. Heme O + H2O + 2 Acceptor <=> Heme A + 2 Reduced acceptor (R07412, EC 1.17.99.9). Catalysed by heme a synthase: G8759_35610.
  3-Phospho-D-glycerate <=> 3-Phospho-D-glyceroyl phosphate. ATP + 3-Phospho-D-glycerate <=> ADP + 3-Phospho-D-glyceroyl phosphate (R01512, EC 2.7.2.3). Catalysed by phosphoglycerate kinase: G8759_28900.
  3-Phospho-D-glycerate <=> 3-Phosphonooxypyruvate. 3-Phospho-D-glycerate + NAD+ <=> 3-Phosphonooxypyruvate + NADH + H+ (R01513, EC 1.1.1.95). Catalysed by D-3-phosphoglycerate dehydrogenase / 2-oxoglutarate reductase: serA (G8759_12830), G8759_28695, G8759_29680.
  L-Serine <=> Pyruvate. L-Serine <=> Pyruvate + Ammonia (R00220, EC 4.3.1.17, 4.3.1.19). Catalysed by L-serine dehydratase: G8759_29220; threonine dehydratase: ilvA (G8759_02650).
  O-Phospho-L-serine <=> 3-Phosphonooxypyruvate. O-Phospho-L-serine + 2-Oxoglutarate <=> 3-Phosphonooxypyruvate + L-Glutamate (R04173, EC 2.6.1.52). Catalysed by phosphoserine aminotransferase: G8759_12825, G8759_25535.
  L-Serine <=> L-Cysteine. L-Serine + Hydrogen sulfide <=> L-Cysteine + H2O (R00891, EC 4.2.1.22). Catalysed by cystathionine beta-synthase: G8759_33865.
  L-Serine <=> L-Cystathionine. L-Serine + L-Homocysteine <=> L-Cystathionine + H2O (R01290, EC 4.2.1.22). Catalysed by cystathionine beta-synthase: G8759_33865.
  L-Cystathionine <=> L-Cysteine. L-Cystathionine + H2O <=> L-Cysteine + Ammonia + 2-Oxobutanoate (R01001, EC 4.4.1.1). Catalysed by cystathionine gamma-lyase: G8759_02485.
  L-Homocysteine <=> L-Methionine. 5-Methyltetrahydrofolate + L-Homocysteine <=> Tetrahydrofolate + L-Methionine (R00946, EC 2.1.1.13). Catalysed by 5-methyltetrahydrofolate--homocysteine methyltransferase: metH (G8759_29045).
  2-(2'-Methylthio)ethylmalic acid <=> 3-(2'-Methylthio)ethylmalic acid (R08620, EC 4.2.1.170). Catalysed by 3-isopropylmalate/(R)-2-methylmalate dehydratase large subunit: leuC.
  2-Oxo-5-methylthiopentanoic acid <=> Homomethionine. 2-Oxo-5-methylthiopentanoic acid + L-Amino acid <=> Homomethionine + 2-Oxo acid (R08622, EC 2.6.1.-). Catalysed by branched-chain amino acid aminotransferase: G8759_02550, G8759_24110.
  L-Homocysteine <=> L-Methionine. 5-Methyltetrahydropteroyltri-L-glutamate + L-Homocysteine <=> Tetrahydropteroyltri-L-glutamate + L-Methionine (R04405, EC 2.1.1.14). Catalysed by 5-methyltetrahydropteroyltriglutamate--homocysteine methyltransferase: G8759_26945, metE (G8759_27585).
  D-Glycerate <=> 2-Phospho-D-glycerate. D-Glycerate + ATP <=> 2-Phospho-D-glycerate + ADP (R08572, EC 2.7.1.165). Catalysed by glycerate 2-kinase: G8759_32360.
  2-Phospho-D-glycerate <=> Phosphoenolpyruvate. 2-Phospho-D-glycerate <=> Phosphoenolpyruvate + H2O (R00658, EC 4.2.1.11). Catalysed by enolase 1/2/3: eno (G8759_26900).
  2-Phospho-D-glycerate <=> 3-Phospho-D-glycerate (R01518, EC 5.4.2.11, 5.4.2.12). Catalysed by 2,3-bisphosphoglycerate-dependent phosphoglycerate mutase: G8759_12350; 2,3-bisphosphoglycerate-independent phosphoglycerate mutase: G8759_26915.
  Ammonia <=> L-Glutamine. L-Glutamine + H2O <=> L-Glutamate + Ammonia (R00256, EC 3.5.1.2, 6.3.5.5). Catalysed by carbamoyl-phosphate synthase large subunit: carB; carbamoyl-phosphate synthase small subunit: carA; phosphoribosylformylglycinamidine synthase subunit PurQ / glutaminase: purQ (G8759_11040).
  L-Proline <=> (S)-1-Pyrroline-5-carboxylate. L-Proline + NAD+ <=> (S)-1-Pyrroline-5-carboxylate + NADH + H+ (R01248, EC 1.5.1.2). Catalysed by pyrroline-5-carboxylate reductase: G8759_00955.
  L-Proline <=> (S)-1-Pyrroline-5-carboxylate. L-Proline + NADP+ <=> (S)-1-Pyrroline-5-carboxylate + NADPH + H+ (R01251, EC 1.5.1.2). Catalysed by pyrroline-5-carboxylate reductase: G8759_00955.
  L-Proline <=> (S)-1-Pyrroline-5-carboxylate. L-Proline + Quinone <=> (S)-1-Pyrroline-5-carboxylate + Hydroquinone (R01253, EC 1.5.5.2). Catalysed by proline dehydrogenase: G8759_04470, G8759_09280.
  ATP + Glycerol <=> ADP + sn-Glycerol 3-phosphate (R00847, EC 2.7.1.30). Catalysed by glycerol kinase: glpK (G8759_02865), glpK (G8759_13950).
  Links D-Glyceraldehyde and D-Glycerate. D-Glyceraldehyde + NAD+ + H2O <=> D-Glycerate + NADH + H+ (R01752, EC 1.2.1.3). Catalysed by aldehyde dehydrogenase (NAD+): G8759_16070.
  CDP-diacylglycerol <=> Phosphatidylserine. CDP-diacylglycerol + L-Serine <=> CMP + Phosphatidylserine (R01800, EC 2.7.8.8). Catalysed by CDP-diacylglycerol---serine O-phosphatidyltransferase: pssA (G8759_07625).
  Phosphatidylserine <=> Phosphatidylethanolamine. Phosphatidylserine <=> Phosphatidylethanolamine + CO2 (R02055, EC 4.1.1.65). Catalysed by phosphatidylserine decarboxylase: G8759_02425.
  Phosphatidate <=> CDP-diacylglycerol. CTP + Phosphatidate <=> Diphosphate + CDP-diacylglycerol (R01799, EC 2.7.7.41). Catalysed by phosphatidate cytidylyltransferase: G8759_14440, G8759_22925.
  Phosphatidate <=> 1-Acyl-sn-glycerol 3-phosphate. Phosphatidate + CoA <=> 1-Acyl-sn-glycerol 3-phosphate + Acyl-CoA (R02241, EC 2.3.1.51). Catalysed by 1-acyl-sn-glycerol-3-phosphate acyltransferase: G8759_02350, G8759_09665.
  Phosphatidylcholine <=> 1,2-Diacyl-sn-glycerol. Phosphatidylcholine + H2O <=> 1,2-Diacyl-sn-glycerol + Choline phosphate (R01312, EC 3.1.4.3). Catalysed by phospholipase C: G8759_24695.
  1,2-Diacyl-sn-glycerol <=> Phosphatidate. ATP + 1,2-Diacyl-sn-glycerol <=> ADP + Phosphatidate (R02240, EC 2.7.1.107). Catalysed by diacylglycerol kinase (ATP): G8759_30120.
  Phosphatidylethanolamine <=> 1,2-Diacyl-sn-glycerol. Phosphatidylethanolamine + H2O <=> 1,2-Diacyl-sn-glycerol + Ethanolamine phosphate (R02052, EC 3.1.4.3). Catalysed by phospholipase C: G8759_24695.
  ADP <=> ATP. ATP + NDP <=> ADP + Nucleoside triphosphate (R00331, EC 2.7.4.6). Catalysed by nucleoside-diphosphate kinase: G8759_03495.
  L-Ornithine <=> L-Glutamate 5-semialdehyde. L-Ornithine + 2-Oxoglutarate <=> L-Glutamate 5-semialdehyde + L-Glutamate (R00667, EC 2.6.1.13). Catalysed by ornithine--oxo-acid transaminase: rocD (G8759_35050).
  L-Glutamate 5-semialdehyde <=> L-Glutamyl 5-phosphate. L-Glutamate 5-semialdehyde + Orthophosphate + NADP+ <=> L-Glutamyl 5-phosphate + NADPH + H+ (R03313, EC 1.2.1.41). Catalysed by glutamate-5-semialdehyde dehydrogenase: G8759_11845.
  N-Acetyl-L-glutamate 5-semialdehyde <=> N-Acetyl-L-glutamate 5-phosphate. N-Acetyl-L-glutamate 5-semialdehyde + Orthophosphate + NADP+ <=> N-Acetyl-L-glutamate 5-phosphate + NADPH + H+ (R03443, EC 1.2.1.38). Catalysed by N-acetyl-gamma-glutamyl-phosphate reductase: G8759_11255.
  S-Adenosylmethioninamine + Putrescine <=> Spermidine. S-Adenosylmethioninamine + Putrescine <=> 5'-Methylthioadenosine + Spermidine (R01920, EC 2.5.1.16). Catalysed by spermidine synthase: G8759_20455.
  sn-Glycerol 3-phosphate <=> Glycerone phosphate. sn-Glycerol 3-phosphate + NAD+ <=> Glycerone phosphate + NADH + H+ (R00842, EC 1.1.1.94). Catalysed by glycerol-3-phosphate dehydrogenase (NAD(P)+): G8759_08585.
  sn-Glycerol 3-phosphate <=> Glycerone phosphate. sn-Glycerol 3-phosphate + NADP+ <=> Glycerone phosphate + NADPH + H+ (R00844, EC 1.1.1.94). Catalysed by glycerol-3-phosphate dehydrogenase (NAD(P)+): G8759_08585.
  sn-Glycerol 3-phosphate <=> Glycerone phosphate. sn-Glycerol 3-phosphate + FAD <=> Glycerone phosphate + FADH2 (R00848, EC 1.1.5.3). Catalysed by glycerol-3-phosphate dehydrogenase: G8759_15255, G8759_33405.
